One subsystem of Lactobacillus plantarum strain SF15C (Tjmoutinho/Lactobacillus), a genome-scale metabolic model of Lactiplantibacillus plantarum: 6 reactions and 1 gene.
The model file names no subsystems; reactions are grouped by the subsystem or pathway that their identifiers have in BiGG, VMH, KEGG or MetaCyc, so a group may be only a fragment of its pathway.

reaction | equation | compartment | EC | gene rule | PMID
hydroxycinnamoyl-CoA:anthocyanidin 3,5-diglucoside 5-O-glucoside-6'''-O-hydroxycinnamoyltransferase | 4-Coumaroyl-CoA + Pelargonin <-> CoA + Pelargonidin 3-O-beta-D-glucoside 5-O-(6-coumaroyl-beta-D-glucoside) | cytosol | 2.3.1.153 | 1590_._595_._peg_._1397 | -
hydroxycinnamoyl-CoA:anthocyanidin 3,5-diglucoside 5-O-glucoside-6'''-O-hydroxycinnamoyltransferase | Caffeoyl-CoA + Cyanin <-> CoA + Cyanidin 3-glucoside 5-caffeoylglucoside | cytosol | 2.3.1.153 | 1590_._595_._peg_._1397 | -
hydroxycinnamoyl-CoA:anthocyanidin 3,5-diglucoside 5-O-glucoside-6'''-O-hydroxycinnamoyltransferase | Caffeoyl-CoA + Delphin <-> CoA + Delphinidin 3-glucoside 5-caffoyl-glucoside | cytosol | 2.3.1.153 | 1590_._595_._peg_._1397 | -
hydroxycinnamoyl-CoA:anthocyanidin 3,5-diglucoside 5-O-glucoside-6'''-O-hydroxycinnamoyltransferase | 4-Coumaroyl-CoA + Delphin <-> CoA + Delphinidin 3-O-beta-D-glucoside 5-O-(6-coumaroyl-beta-D-glucoside) | cytosol | 2.3.1.153 | 1590_._595_._peg_._1397 | -
hydroxycinnamoyl-CoA:anthocyanidin 3,5-diglucoside 5-O-glucoside-6'''-O-hydroxycinnamoyltransferase | Caffeoyl-CoA + Pelargonin <-> CoA + Pelargonidin 3-glucoside 5-caffeoylglucoside | cytosol | 2.3.1.153 | 1590_._595_._peg_._1397 | -
hydroxycinnamoyl-CoA:anthocyanidin 3,5-diglucoside 5-O-glucoside-6'''-O-hydroxycinnamoyltransferase | 4-Coumaroyl-CoA + Cyanin <-> CoA + Cyanidin 3-O-beta-D-glucoside 5-O-(6-coumaroyl-beta-D-glucoside) | cytosol | 2.3.1.153 | 1590_._595_._peg_._1397 | -

Subsystem: Anthocyanin biosynthesis